SRR9206203.asm1 (Gibbons-Lab/2021_microbiome_course_data): Energy Metabolism
Organism: an organism or community that the file does not name
4 reactions and 3 genes.
The model file names no subsystems; reactions are grouped by the subsystem or pathway that their identifiers have in BiGG, VMH, KEGG or MetaCyc, so a group may be only a fragment of its pathway.

1. Cytochrome-c oxidase (2 protons translocated) periplasm, EC 1.9.3.1
   2 Ferrocytochrome C [cytosol] + 4 H+ [cytosol] + 0.5 O2 [cytosol] -> 2 Ferricytochrome c [cytosol] + H2O [cytosol] + 2 H+ [periplasm]

2. Cytochrome b Cytochrome c electron transfer
   Ferricytochrome c + Ferrocytochrome c C42H53FeN8O6S2 <-> Ferricytochrome b + Ferrocytochrome C  (cytosol)
   Genes: k141_94_50

3. Cytochrome b Menaquinone oxidoreductase
   2 Ferricytochrome b [cytosol] + Menaquinol 8 [cytosol] -> 2 Ferrocytochrome c C42H53FeN8O6S2 [cytosol] + 2 H+ [periplasm] + Menaquinone 8 [cytosol]

4. Menaquinone:FAD oxidoreductase
   FADH2 + Menaquinone 8 -> FAD + Menaquinol 8  (cytosol)
   Genes: k141_151_57 or (k141_151_57 and k141_151_58)

Genes: k141_94_50, k141_151_57, k141_151_58